One subsystem of SRR9206208.asm1 (Gibbons-Lab/2021_microbiome_course_data), a genome-scale metabolic model of an organism or community that the file does not name: 4 reactions and 5 genes.
The model file names no subsystems; reactions are grouped by the subsystem or pathway that their identifiers have in BiGG, VMH, KEGG or MetaCyc, so a group may be only a fragment of its pathway.

1. FMN reductase  NADPH dependent
   FMN C17H19N4O9P + H+ + NADPH -> Flavin mononucleotide reduced C17H21N4O9P + NADP+  (cytosol)
   Genes: k141_46_134
   MetaNetX MNXR99608

2. Menaquinol oxidase  71 protons
   2 H+ [cytosol] + Menaquinol 7 [cytosol] + 0.5 O2 [cytosol] -> H2O [cytosol] + 2 H+ [extracellular space] + Menaquinone 7 [cytosol]
   Genes: k141_15_59 or (k141_15_59 and k141_20_65)
   MetaNetX MNXR97037

3. NADH dehydrogenase  Menaquinone 7  no proton
   H+ + Menaquinone 7 + NADH -> Menaquinol 7 + NAD+  (cytosol)
   Genes: k141_90_139
   Rhea 35559, 35560; MetaNetX MNXR101871

4. Nitrate reductase
   2 H+ [cytosol] + Menaquinol 7 [cytosol] + Nitrate [cytosol] -> H2O [cytosol] + 2 H+ [extracellular space] + Menaquinone 7 [cytosol] + Nitrite [cytosol]
   Genes: k141_98_5
   MetaNetX MNXR102059

Subsystem: Membrane bioenergetics